AGORA2 Acinetobacter baumannii AB 2009 04 02 7: Biotin metabolism
Organism: Acinetobacter baumannii AB 2009 04 02 7
15 reactions and 7 genes.

1. 8-amino-7-oxononanoate synthase, EC 2.3.1.47
   L-alanine + H+ + Pimeloyl-CoA <-> 8-Amino-7-oxononanoate + CO2 + CoA  (cytosol)

2. adenosylmethionine-8-amino-7-oxononanoate transaminase, EC 2.6.1.62
   8-Amino-7-oxononanoate + S-Adenosyl-L-methionine <-> S-Adenosyl-4-methylthio-2-oxobutanoate + 7,8-Diaminononanoate  (cytosol)
   Genes: 1221264.3.2480.peg

3. dethiobiotin synthase, EC 6.3.3.3
   ATP + CO2 + 7,8-Diaminononanoate -> ADP + Dethiobiotin + 3 H+ + phosphate  (cytosol)
   Genes: 1221264.3.2483.peg

4. Biotin synthase, EC 2.8.1.6
   S-Adenosyl-L-methionine + Dethiobiotin + Sulfur -> Biotin + 5-Deoxyadenosine + H+ + L-methionine  (cytosol)
   Genes: 1221264.3.3389.peg

5. biotin-carboxyl-carrier-protein:carbon-dioxide ligase (ADP-forming)
   Holocarboxylase (biotin covalent bound to Lys residue of apoC) + ATP + Bicarbonate -> ADP + Carboxybiotin-carboxyl-carrier protein + H+ + phosphate  (cytosol)
   Genes: unknown gene and (B760_RS0114240 or B760_RS0100550) and unknown gene and (B760_RS0114235 or B760_RS0100550)

6. Malonyl-CoA methyltransferase BioC, EC 2.1.1.197
   S-Adenosyl-L-methionine + Malonyl-CoA -> S-Adenosyl-L-homocysteine + Malonyl-CoA methyl ester  (cytosol)

7. Malonyl-CoA condensation catalyzed by FabH
   H+ + Malonyl-[acyl-carrier protein] + Malonyl-CoA methyl ester -> 3-ketoglutaryl-ACP methyl ester + CO2 + CoA  (cytosol)

8. 3-ketoacyl-ACP-reductase (FabG)
   3-ketoglutaryl-ACP methyl ester + H+ + NADPH -> 3-hydroxyglutaryl-ACP methyl ester + NADP+  (cytosol)

9. 3-hydroxyacyl-ACP-dehydratase (FabZ)
   3-hydroxyglutaryl-ACP methyl ester -> Enoylglutaryl-ACP methyl ester + H2O  (cytosol)

10. Enoyl-ACP-reductase (FabI)
   Enoylglutaryl-ACP methyl ester + H+ + NADPH -> Glutaryl-ACP methyl ester + NADP+  (cytosol)

11. Glutaryl-ACP condensation catalyzed by FabB or FabF
   Glutaryl-ACP methyl ester + H+ + Malonyl-[acyl-carrier protein] -> 3-ketopimeloyl-ACP methyl ester + acyl carrier protein + CO2  (cytosol)

12. 3-ketoacyl-ACP-reductase (FabG)
   3-ketopimeloyl-ACP methyl ester + H+ + NADPH -> 3-hydroxypimeloyl-ACP methyl ester + NADP+  (cytosol)

13. 3-hydroxyacyl-ACP-dehydratase (FabZ)
   3-hydroxypimeloyl-ACP methyl ester -> Enoylpimeloyl-ACP methyl ester + H2O  (cytosol)

14. Enoyl-ACP-reductase (FabI)
   Enoylpimeloyl-ACP methyl ester + H+ + NADPH -> NADP+ + Pimeloyl-ACP methyl ester  (cytosol)

15. Cleavage of ester from pimeloyl-ACP methyl ester (BioH), EC 3.1.1.85
   H2O + Pimeloyl-ACP methyl ester -> H+ + methanol + Pimeloyl-ACP  (cytosol)
   Genes: 1221264.3.2479_6.peg

Genes: 1221264.3.2480.peg, B760_RS0114240, B760_RS0100550, B760_RS0114235, 1221264.3.3389.peg, 1221264.3.2483.peg, 1221264.3.2479_6.peg